Pyrimidine metabolism - Escherichia coli O18:K1:H7 IHE3034 (ExPEC)
KEGG pathway eih00240
Organism: Escherichia coli O18:K1:H7 IHE3034 (ExPEC) (Prokaryotes > Bacteria > Enterobacteria > Escherichia)
Derived from the reference map by orthology, which does not show that the pathway is active here.
Class: Metabolism > Nucleotide metabolism

De novo pyrimidine biosynthesis, glutamine (+ PRPP) => UMP (module M00051, complete in this genome):
1. L-Glutamine => Carbamoyl phosphate. 2 ATP + L-Glutamine + HCO3- + H2O <=> 2 ADP + Orthophosphate + L-Glutamate + Carbamoyl phosphate (R00575, EC 6.3.5.5). Catalysed by carbamoyl-phosphate synthase large subunit: carB (ECOK1_0031); carbamoyl-phosphate synthase small subunit: carA (ECOK1_0030).
2. Carbamoyl phosphate => N-Carbamoyl-L-aspartate. Carbamoyl phosphate + L-Aspartate <=> Orthophosphate + N-Carbamoyl-L-aspartate (R01397, EC 2.1.3.2). Catalysed by aspartate carbamoyltransferase catalytic subunit: pyrB (ECOK1_4762); aspartate carbamoyltransferase regulatory subunit: pyrI (ECOK1_4761).
3. N-Carbamoyl-L-aspartate <=> (S)-Dihydroorotate. (S)-Dihydroorotate + H2O <=> N-Carbamoyl-L-aspartate (R01993, EC 3.5.2.3). Catalysed by dihydroorotase: pyrC (ECOK1_1170).
4. (S)-Dihydroorotate <=> Orotate. (S)-Dihydroorotate + Quinone <=> Orotate + Hydroquinone (R01868, EC 1.3.5.2). Catalysed by dihydroorotate dehydrogenase: pyrD (ECOK1_1005).
5. Orotate + 5-Phospho-alpha-D-ribose 1-diphosphate <=> Orotidine 5'-phosphate. Orotidine 5'-phosphate + Diphosphate <=> Orotate + 5-Phospho-alpha-D-ribose 1-diphosphate (R01870, EC 2.4.2.10). Catalysed by orotate phosphoribosyltransferase: pyrE (ECOK1_4083).
6. Orotidine 5'-phosphate => UMP. Orotidine 5'-phosphate <=> UMP + CO2 (R00965, EC 4.1.1.23). Catalysed by orotidine-5'-phosphate decarboxylase: pyrF (ECOK1_1497).

Pyrimidine deoxyribonucleotide biosynthesis, UDP => dTTP (module M00938, complete in this genome):
1. UDP => dUDP. dUDP + Thioredoxin disulfide + H2O <=> Thioredoxin + UDP (R02018, EC 1.17.4.1). Catalysed by ribonucleoside-diphosphate reductase alpha chain: nrdA (ECOK1_2469), nrdE (ECOK1_3043); ribonucleoside-diphosphate reductase beta chain: nrdB (ECOK1_2470), nrdF (ECOK1_3044).
2. dUDP <=> dUTP. ATP + dUDP <=> ADP + dUTP (R02331, EC 2.7.4.6). Catalysed by nucleoside-diphosphate kinase: ndk (ECOK1_2866).
3. dUTP => dUMP. dUTP + H2O <=> dUMP + Diphosphate (R02100, EC 3.6.1.23). Catalysed by dUTP diphosphatase: dut (ECOK1_4081).
4. dUMP => dTMP. dUMP + 5,10-Methylenetetrahydrofolate <=> Dihydrofolate + dTMP (R02101, EC 2.1.1.45). Catalysed by thymidylate synthase: thyA (ECOK1_3231).
5. dTMP => dTDP. ATP + dTMP <=> ADP + dTDP (R02094, EC 2.7.4.9). Catalysed by dTMP kinase: tmk (ECOK1_1205).
6. dTDP <=> dTTP. ATP + dTDP <=> ADP + dTTP (R02093, EC 2.7.4.6). Catalysed by nucleoside-diphosphate kinase: ndk.

Pyrimidine ribonucleotide biosynthesis, UMP => UDP/UTP,CDP/CTP (module M00052, complete in this genome):
1. UMP <=> UDP. ATP + UMP <=> ADP + UDP (R00158, EC 2.7.4.22). Catalysed by uridylate kinase: pyrH (ECOK1_0172).
2. UDP <=> UTP. ATP + UDP <=> ADP + UTP (R00156, EC 2.7.4.6). Catalysed by nucleoside-diphosphate kinase: ndk.
3. UTP => CTP. ATP + UTP + Ammonia <=> ADP + Orthophosphate + CTP (R00571, EC 6.3.4.2). Catalysed by CTP synthase: pyrG (ECOK1_3154). Alternatively: ATP + UTP + L-Glutamine + H2O <=> ADP + Orthophosphate + CTP + L-Glutamate (R00573, EC 6.3.4.2). Catalysed by CTP synthase: pyrG.
4. CTP <=> CDP. ATP + CDP <=> ADP + CTP (R00570, EC 2.7.4.6). Catalysed by nucleoside-diphosphate kinase: ndk.

Pyrimidine degradation, uracil => 3-hydroxypropanoate (module M00939, complete in this genome):
1. Uracil => (Z)-3-Ureidoacrylate peracid. Uracil + Reduced FMN + Oxygen <=> (Z)-3-Ureidoacrylate peracid + FMN (R09936, EC 1.14.99.46). Catalysed by pyrimidine oxygenase: ECOK1_1064; flavin reductase: ECOK1_1059.
2. (Z)-3-Ureidoacrylate peracid => (Z)-3-Peroxyaminoacrylate. (Z)-3-Ureidoacrylate peracid + H2O <=> (Z)-3-Peroxyaminoacrylate + Carbamate (R09947, EC 3.5.1.110). Catalysed by ureidoacrylate peracid hydrolase: ECOK1_1063.
3. (Z)-3-Peroxyaminoacrylate <=> Aminoacrylate (R09982). Catalysed by aminoacrylate peracid reductase: ECOK1_1062.
4. Aminoacrylate => 3-Oxopropanoate. Aminoacrylate + H2O <=> 3-Oxopropanoate + Ammonia (R09983, EC 3.5.1.-). Catalysed by aminoacrylate hydrolase: ECOK1_1061.
5. 3-Oxopropanoate => 3-Hydroxypropanoate. 3-Hydroxypropanoate + NADP+ <=> 3-Oxopropanoate + NADPH + H+ (R09289, EC 1.1.1.-). Catalysed by 3-hydroxypropanoate dehydrogenase: ECOK1_1060; 3-hydroxy acid dehydrogenase / malonic semialdehyde reductase: ECOK1_1692.

Deoxyribonucleotide biosynthesis, ADP/GDP/CDP/UDP => dATP/dGTP/dCTP/dUTP (module M00053, complete in this genome):
1. ADP => dADP. dADP + Thioredoxin disulfide + H2O <=> Thioredoxin + ADP (R02017, EC 1.17.4.1). Catalysed by ribonucleoside-diphosphate reductase alpha chain: nrdA, nrdE; ribonucleoside-diphosphate reductase beta chain: nrdB, nrdF.
2. dADP => dATP. ATP + dADP <=> ADP + dATP (R01137, EC 2.7.4.6). Catalysed by nucleoside-diphosphate kinase: ndk.
3. New starting compound: GDP => dGDP. dGDP + Thioredoxin disulfide + H2O <=> GDP + Thioredoxin (R02019, EC 1.17.4.1). Catalysed by ribonucleoside-diphosphate reductase alpha chain: nrdA, nrdE; ribonucleoside-diphosphate reductase beta chain: nrdB, nrdF.
4. dGDP => dGTP. ATP + dGDP <=> ADP + dGTP (R01857, EC 2.7.4.6). Catalysed by nucleoside-diphosphate kinase: ndk.
5. New starting compound: CDP => dCDP. dCDP + Thioredoxin disulfide + H2O <=> Thioredoxin + CDP (R02024, EC 1.17.4.1). Catalysed by ribonucleoside-diphosphate reductase alpha chain: nrdA, nrdE; ribonucleoside-diphosphate reductase beta chain: nrdB, nrdF.
6. dCDP <=> dCTP. ATP + dCDP <=> ADP + dCTP (R02326, EC 2.7.4.6). Catalysed by nucleoside-diphosphate kinase: ndk.
7. New starting compound: UDP => dUDP. Reaction R02018 (nrdA, nrdE, nrdB, nrdF), as in step 1 of module M00938.
8. dUDP <=> dUTP. Reaction R02331 (ndk), as in step 2 of module M00938.

Pyrimidine degradation, uracil => beta-alanine, thymine => 3-aminoisobutanoate (module M00046, partly present):
1. Uracil <=> 5,6-Dihydrouracil. 5,6-Dihydrouracil + NAD+ <=> Uracil + NADH + H+ (R00977, EC 1.3.1.1). Catalysed by dihydropyrimidine dehydrogenase (NAD+) subunit PreT: ECOK1_2376; dihydropyrimidine dehydrogenase (NAD+) subunit PreA: ECOK1_2377.
2. 5,6-Dihydrouracil <=> 3-Ureidopropionate. 5,6-Dihydrouracil + H2O <=> 3-Ureidopropionate (R02269, EC 3.5.2.2). Catalysed by dihydropyrimidinase: hydA (ECOK1_3259).
3. 3-Ureidopropionate => beta-Alanine. Reaction R00905. No gene is listed for this step.
4. New starting compound: Thymine <=> (R)-5,6-Dihydrothymine. (R)-5,6-Dihydrothymine + NAD+ <=> Thymine + NADH + H+ (R11026, EC 1.3.1.1). Catalysed by dihydropyrimidine dehydrogenase (NAD+) subunit PreT: ECOK1_2376; dihydropyrimidine dehydrogenase (NAD+) subunit PreA: ECOK1_2377.
5. (R)-5,6-Dihydrothymine <=> (R)-3-Ureidoisobutyrate. (R)-5,6-Dihydrothymine + H2O <=> (R)-3-Ureidoisobutyrate (R03055, EC 3.5.2.2). Catalysed by dihydropyrimidinase: hydA.
6. (R)-3-Ureidoisobutyrate => (R)-3-Amino-2-methylpropanoate. Reaction R04666. No gene is listed for this step.

Further reactions:
Uracil => UMP. UMP + Diphosphate <=> Uracil + 5-Phospho-alpha-D-ribose 1-diphosphate (R00966, EC 2.4.2.9). Catalysed by uracil phosphoribosyltransferase: upp (ECOK1_2794).
UMP => Uridine. UMP + H2O <=> Uridine + Orthophosphate (R00963, EC 3.1.3.5, 3.1.3.-). Catalysed by 5'-nucleotidase: nagD (ECOK1_0675); 5'/3'-nucleotidase: surE (ECOK1_3123); pyrimidine 5'-nucleotidase: yjjG (ECOK1_4885); 5'-nucleotidase / UDP-sugar diphosphatase: ushA (ECOK1_0462).
Uridine => UMP. ATP + Uridine <=> ADP + UMP (R00964, EC 2.7.1.48). Catalysed by uridine kinase: udk (ECOK1_2296).
Uracil <=> Pseudouridine 5'-phosphate. Uracil + D-Ribose 5-phosphate <=> Pseudouridine 5'-phosphate + H2O (R01055, EC 4.2.1.70). Catalysed by pseudouridylate synthase: ECOK1_2397.
UMP => Uracil. UMP + H2O <=> Uracil + D-Ribose 5-phosphate (R12955, EC 3.2.2.10). Catalysed by pyrimidine/purine-5'-nucleotide nucleosidase: ECOK1_3171.
Uridine => UMP. UTP + Uridine <=> UDP + UMP (R00967). Catalysed by uridine kinase: udk.
Uridine => UMP. GTP + Uridine <=> GDP + UMP (R00968, EC 2.7.1.48). Catalysed by uridine kinase: udk.
Uridine => UMP. ITP + Uridine <=> IDP + UMP (R00970). Catalysed by uridine kinase: udk.
Uridine => Uracil. Uridine + H2O <=> Uracil + D-Ribose (R01080, EC 3.2.2.8). Catalysed by pyrimidine-specific ribonucleoside hydrolase: ECOK1_0654; ribosylpyrimidine nucleosidase: ECOK1_2394; non-specific riboncleoside hydrolase: rihC (ECOK1_0026).
Uridine <=> Uracil. Uridine + Orthophosphate <=> Uracil + alpha-D-Ribose 1-phosphate (R01876, EC 2.4.2.2, 2.4.2.3). Catalysed by uridine phosphorylase: udp (ECOK1_4296); purine/pyrimidine-nucleoside phosphorylase: ECOK1_0370.
Uridine => UMP. dGTP + Uridine <=> dGDP + UMP (R01880). Catalysed by uridine kinase: udk.
Uridine => UMP. dTTP + Uridine <=> dTDP + UMP (R02097). Catalysed by uridine kinase: udk.
Uridine => UMP. dCTP + Uridine <=> dCDP + UMP (R02327). Catalysed by uridine kinase: udk.
Uridine => UMP. dUTP + Uridine <=> dUDP + UMP (R02332). Catalysed by uridine kinase: udk.
dUMP => dUDP. ATP + dUMP <=> ADP + dUDP (R02098, EC 2.7.4.9). Catalysed by dTMP kinase: tmk.
dUMP => Deoxyuridine. dUMP + H2O <=> Deoxyuridine + Orthophosphate (R02102, EC 3.1.3.5, 3.1.3.89, 3.1.3.-). Catalysed by 5'-nucleotidase: nagD; 5'/3'-nucleotidase: surE; 5'-nucleotidase: ECOK1_0518, ECOK1_3018, ECOK1_4890; 5'-deoxynucleotidase: yfbR (ECOK1_2524); pyrimidine 5'-nucleotidase: yjjG; 5'-nucleotidase / UDP-sugar diphosphatase: ushA.
Deoxyuridine => dUMP. ATP + Deoxyuridine <=> ADP + dUMP (R02099, EC 2.7.1.21). Catalysed by thymidine kinase: tdk (ECOK1_1393).
Deoxyuridine <=> Uracil. Deoxyuridine + Orthophosphate <=> Uracil + 2-Deoxy-D-ribose 1-phosphate (R02484, EC 2.4.2.3, 2.4.2.4). Catalysed by uridine phosphorylase: udp; thymidine phosphorylase: deoA (ECOK1_4948).
dTMP => Thymidine. dTMP + H2O <=> Thymidine + Orthophosphate (R01569, EC 3.1.3.5, 3.1.3.89, 3.1.3.-). Catalysed by 5'-nucleotidase: nagD; 5'/3'-nucleotidase: surE; 5'-nucleotidase: ECOK1_0518, ECOK1_3018, ECOK1_4890; 5'-deoxynucleotidase: yfbR; pyrimidine 5'-nucleotidase: yjjG; 5'-nucleotidase / UDP-sugar diphosphatase: ushA.
Thymidine => dTMP. ATP + Thymidine <=> ADP + dTMP (R01567, EC 2.7.1.21). Catalysed by thymidine kinase: tdk.
dTMP => Thymine. dTMP + H2O <=> Thymine + 2-Deoxy-D-ribose 1-phosphate (R12956, EC 3.2.2.10). Catalysed by pyrimidine/purine-5'-nucleotide nucleosidase: ECOK1_3171.
Thymidine <=> Thymine + 2-Deoxy-D-ribose 1-phosphate. Thymidine + Orthophosphate <=> Thymine + 2-Deoxy-D-ribose 1-phosphate (R01570, EC 2.4.2.2, 2.4.2.4). Catalysed by thymidine phosphorylase: deoA; purine/pyrimidine-nucleoside phosphorylase: ECOK1_0370.
dTTP => dTMP. dTTP + H2O <=> dTMP + Diphosphate (R11323, EC 3.6.1.9, 3.6.1.-). Catalysed by nucleoside triphosphate diphosphatase: ECOK1_3155; nucleoside triphosphate pyrophosphatase: maf (ECOK1_3660).
Ureidoacrylate => Aminoacrylate + Carbamate. Ureidoacrylate + H2O <=> Aminoacrylate + Carbamate (R09980, EC 3.5.1.110). Catalysed by ureidoacrylate peracid hydrolase: ECOK1_1063.
UTP => UMP. UTP + H2O <=> UMP + Diphosphate (R00662, EC 3.6.1.9, 3.6.1.-). Catalysed by nucleoside triphosphate diphosphatase: ECOK1_3155; nucleoside triphosphate pyrophosphatase: maf; UTP pyrophosphatase: ECOK1_3515.
UTP => dUTP. UTP + Formate <=> dUTP + CO2 + H2O (R11635, EC 1.1.98.6). Catalysed by ribonucleoside-triphosphate reductase (formate): nrdD (ECOK1_4754).
CTP => CMP. CTP + H2O <=> CMP + Diphosphate (R00515, EC 3.6.1.65, 3.6.1.9, 3.6.1.-). Catalysed by nucleoside triphosphate diphosphatase: ECOK1_3155; nucleoside triphosphate pyrophosphatase: maf; (d)CTP diphosphatase: nudG (ECOK1_1880).
CMP => Cytosine. CMP + H2O <=> Cytosine + D-Ribose 5-phosphate (R00510, EC 3.2.2.10). Catalysed by pyrimidine/purine-5'-nucleotide nucleosidase: ECOK1_3171.
Cytosine => Uracil. Cytosine + H2O <=> Uracil + Ammonia (R00974, EC 3.5.4.1). Catalysed by cytosine/creatinine deaminase: codA (ECOK1_0333).
Cytosine <=> Cytidine. Cytidine + Orthophosphate <=> Cytosine + alpha-D-Ribose 1-phosphate (R02296, EC 2.4.2.2). Catalysed by purine/pyrimidine-nucleoside phosphorylase: ECOK1_0370.
Cytidine => CMP. ATP + Cytidine <=> ADP + CMP (R00513, EC 2.7.1.48). Catalysed by uridine kinase: udk.
CMP => Cytidine. CMP + H2O <=> Cytidine + Orthophosphate (R00511, EC 3.1.3.5, 3.1.3.-). Catalysed by 5'-nucleotidase: nagD; 5'/3'-nucleotidase: surE; pyrimidine 5'-nucleotidase: yjjG; 5'-nucleotidase / UDP-sugar diphosphatase: ushA.
Cytidine => CMP. UTP + Cytidine <=> UDP + CMP (R00516). Catalysed by uridine kinase: udk.
CMP <=> CDP. ATP + CMP <=> ADP + CDP (R00512, EC 2.7.4.25). Catalysed by CMP/dCMP kinase: cmk (ECOK1_0977).
dCTP => dCMP. dCTP + H2O <=> dCMP + Diphosphate (R01668, EC 3.6.1.65). Catalysed by (d)CTP diphosphatase: nudG.
dCMP => Deoxycytidine. dCMP + H2O <=> Deoxycytidine + Orthophosphate (R01664, EC 3.1.3.5, 3.1.3.89, 3.1.3.-). Catalysed by 5'-nucleotidase: nagD; 5'/3'-nucleotidase: surE; 5'-nucleotidase: ECOK1_0518, ECOK1_3018, ECOK1_4890; 5'-deoxynucleotidase: yfbR; pyrimidine 5'-nucleotidase: yjjG; 5'-nucleotidase / UDP-sugar diphosphatase: ushA.
dCMP <=> dCDP. ATP + dCMP <=> ADP + dCDP (R01665, EC 2.7.4.25). Catalysed by CMP/dCMP kinase: cmk.
2'-Deoxy-5-hydroxymethylcytidine-5'-diphosphate => 2'-Deoxy-5-hydroxymethylcytidine-5'-triphosphate. 2'-Deoxy-5-hydroxymethylcytidine-5'-diphosphate + ATP <=> 2'-Deoxy-5-hydroxymethylcytidine-5'-triphosphate + ADP (R00139, EC 2.7.4.6). Catalysed by nucleoside-diphosphate kinase: ndk.
Deoxycytidine => Deoxyuridine. Deoxycytidine + H2O <=> Deoxyuridine + Ammonia (R02485, EC 3.5.4.5). Catalysed by cytidine deaminase: cdd (ECOK1_2373).
dCTP => dUTP. dCTP + H2O <=> dUTP + Ammonia (R02325, EC 3.5.4.13). Catalysed by dCTP deaminase: dcd (ECOK1_2295).
Cytidine => CMP. GTP + Cytidine <=> GDP + CMP (R00517, EC 2.7.1.48). Catalysed by uridine kinase: udk.
Cytidine => CMP. dATP + Cytidine <=> dADP + CMP (R01548). Catalysed by uridine kinase: udk.
Cytidine => Uridine. Cytidine + H2O <=> Uridine + Ammonia (R01878, EC 3.5.4.5). Catalysed by cytidine deaminase: cdd.
Cytidine => CMP. dGTP + Cytidine <=> dGDP + CMP (R02091). Catalysed by uridine kinase: udk.
Cytidine => Cytosine. Cytidine + H2O <=> Cytosine + D-Ribose (R02137, EC 3.2.2.8). Catalysed by pyrimidine-specific ribonucleoside hydrolase: ECOK1_0654; ribosylpyrimidine nucleosidase: ECOK1_2394; non-specific riboncleoside hydrolase: rihC.
Cytidine => CMP. dCTP + Cytidine <=> dCDP + CMP (R02371). Catalysed by uridine kinase: udk.
Cytidine => CMP. dUTP + Cytidine <=> dUDP + CMP (R02372). Catalysed by uridine kinase: udk.
CTP => dCTP. CTP + Formate <=> dCTP + CO2 + H2O (R11636, EC 1.1.98.6). Catalysed by ribonucleoside-triphosphate reductase (formate): nrdD.
5-Methylcytosine => Thymine. 5-Methylcytosine + H2O <=> Thymine + Ammonia (R01411, EC 3.5.4.1). Catalysed by cytosine/creatinine deaminase: codA.
Pseudouridine => Pseudouridine 5'-phosphate. ATP + Pseudouridine <=> ADP + Pseudouridine 5'-phosphate (R03315, EC 2.7.1.83). Catalysed by pseudouridine kinase: ECOK1_2398.
2',3'-Cyclic UMP => 3'-UMP. 2',3'-Cyclic UMP + H2O <=> 3'-UMP (R03538, EC 3.1.4.16). Catalysed by 2',3'-cyclic-nucleotide 2'-phosphodiesterase / 3'-nucleotidase: cpdB (ECOK1_4733).
3'-UMP => Uridine. 3'-UMP + H2O <=> Uridine + Orthophosphate (R01877, EC 3.1.3.6). Catalysed by 2',3'-cyclic-nucleotide 2'-phosphodiesterase / 3'-nucleotidase: cpdB; 5'/3'-nucleotidase: surE.
2',3'-Cyclic CMP => 3'-CMP. 2',3'-Cyclic CMP + H2O <=> 3'-CMP (R03929, EC 3.1.4.16). Catalysed by 2',3'-cyclic-nucleotide 2'-phosphodiesterase / 3'-nucleotidase: cpdB.
3'-CMP => Cytidine. 3'-CMP + H2O <=> Cytidine + Orthophosphate (R02370, EC 3.1.3.6). Catalysed by 2',3'-cyclic-nucleotide 2'-phosphodiesterase / 3'-nucleotidase: cpdB; 5'/3'-nucleotidase: surE.

Compounds on the reference map, across all species:
UDP; DNA; RNA; CMP; CTP; L-Glutamine; UTP; Urea; beta-Alanine; UMP; Uracil; CDP; 5-Phospho-alpha-D-ribose 1-diphosphate; Carbamoyl phosphate; Thymine; Thymidine; 3-Oxopropanoate; dCMP; Orotate; Uridine; (S)-Dihydroorotate; dTDP; dTMP; dUMP; Cytosine; Malonate; 5,6-Dihydrouracil; N-Carbamoyl-L-aspartate; dCTP; dTTP; dUTP; Cytidine; Deoxyuridine; 2-Deoxy-D-ribose 1-phosphate; dCDP; Barbiturate; Deoxycytidine; 3',5'-Cyclic CMP; 3-Hydroxypropanoate; Orotidine 5'-phosphate; Pseudouridine 5'-phosphate; (R)-3-Amino-2-methylpropanoate; dUDP; 3'-UMP; Carbamate; Pseudouridine; Methylmalonate; 2',3'-Cyclic CMP; 2',3'-Cyclic UMP; 5-Methylcytosine; 3-Ureidopropionate; 5-Hydroxymethyldeoxycytidylate; 5-Methylbarbiturate; 3'-CMP; P1,P4-Bis(5'-uridyl) tetraphosphate; 2'-Deoxy-5-hydroxymethylcytidine-5'-diphosphate; 2'-Deoxy-5-hydroxymethylcytidine-5'-triphosphate; 3-Oxo-3-ureidopropanoate; (Z)-3-Ureidoacrylate peracid; (Z)-3-Peroxyaminoacrylate; Aminoacrylate; Ureidoacrylate; 3-Oxo-3-ureidoisobutyrate; (R)-5,6-Dihydrothymine; (R)-3-Ureidoisobutyrate; 3',5'-Cyclic UMP

Modules complete in this genome:
De novo pyrimidine biosynthesis, glutamine (+ PRPP) => UMP (M00051)
Pyrimidine ribonucleotide biosynthesis, UMP => UDP/UTP,CDP/CTP (M00052)
Deoxyribonucleotide biosynthesis, ADP/GDP/CDP/UDP => dATP/dGTP/dCTP/dUTP (M00053)
Pyrimidine deoxyribonucleotide biosynthesis, UDP => dTTP (M00938)
Pyrimidine degradation, uracil => 3-hydroxypropanoate (M00939)

Related pathways:
Pentose phosphate pathway; Arginine biosynthesis; Alanine, aspartate and glutamate metabolism; Valine, leucine and isoleucine degradation; beta-Alanine metabolism
